SRR9219826.asm1 (Gibbons-Lab/2021_microbiome_course_data): Redox Metabolism
Organism: an organism or community that the file does not name
4 reactions and 5 genes.
The model file names no subsystems; reactions are grouped by the subsystem or pathway that their identifiers have in BiGG, VMH, KEGG or MetaCyc, so a group may be only a fragment of its pathway.

reaction | equation | compartment | EC | gene rule | PMID
Aldehyde dehydrogenase  formaldehyde  NAD | Formaldehyde + H2O + NAD+ -> Formate + 2 H+ + NADH | cytosol | 1.2.1.46 | k141_38_13 or k141_55_168 | -
Formyl coa hydrolase | Formyl-CoA(4-) + H2O -> CoA + Formate + H+ | cytosol | 3.1.2.10 | k141_55_269 | -
CMCBTFL | Carboxymycobactin T (R=8 carbon, final carbon is carboxyl group) [cytosol] + Iron (Fe3+) [extracellular space] -> Iron(III) chelated carboxymycobactin T (R=8 carbon, final carbon is carboxyl group) [cytosol] | several | - | k141_45_13 and k141_5_13 | -
CMCBTFU | Iron(III) chelated carboxymycobactin T (R=8 carbon, final carbon is carboxyl group) -> Carboxymycobactin T (R=8 carbon, final carbon is carboxyl group) + Iron (Fe3+) + H+ | cytosol | - | k141_45_13 and k141_5_13 | -